Lipopolysaccharide Biosynthesis / Recycling in Sinorhizobium medicae WSM419
Subsystem of KBase model GCF_000017145.1, a genome-scale metabolic model of Sinorhizobium medicae WSM419. It holds 10 reactions.
The model file names no subsystems; reactions are grouped by the subsystem or pathway that their identifiers have in BiGG, VMH, KEGG or MetaCyc, so a group may be only a fragment of its pathway.

- ATP + heptosyl-heptosyl-kdo2-lipidA => ADP + 4 H+ + phospho-heptosyl-heptosyl-kdo2-lipidA in the cytosol. LPS heptose kinase I (LPS core synthesis), no gene assigned.
- ADP-L-glycero-D-manno-heptose + phospho-heptosyl-heptosyl-kdo2-lipidA => ADP + heptosyl-phospho-heptosyl-heptosyl-kdo2-lipidA in the cytosol. heptosyltransferase III (LPS core synthesis), no gene assigned.
- ATP + heptosyl-phospho-heptosyl-heptosyl-kdo2-lipidA => ADP + H+ + phospho-heptosyl-phospho-heptosyl-heptosyl-kdo2-lipidA in the cytosol. LPS heptose kinase II (LPS core synthesis), no gene assigned.
- CMP-KDO + phospho-heptosyl-phospho-heptosyl-heptosyl-kdo2-lipidA => CMP + H+ + kdo-phospho-heptosyl-phospho-heptosyl-heptosyl-kdo2-lipidA in the cytosol. 3-deoxy-D-manno-octulosonic acid transferase III (LPS core biosynthesis), no gene assigned.
- 4 H+ + dTDP-rhamnose + kdo-phospho-heptosyl-phospho-heptosyl-heptosyl-kdo2-lipidA => dTDP + inner core oligosaccharide lipid A in the cytosol. rhamnosyltransferase I (LPS core biosynthesis), no gene assigned.
- UDP-glucose + inner core oligosaccharide lipid A => UDP + 4 H+ + glucosyl-inner core oligosaccharide lipid A in the cytosol. glucosyltransferase I (LPS core synthesis), no gene assigned.
- UDP-glucose + glucosyl-inner core oligosaccharide lipid A => UDP + galactosyl-glucosyl-inner core oligosaccharide lipid A in the cytosol. galactosyltransferase I (LPS core synthesis), no gene assigned.
- UDP-glucose + galactosyl-glucosyl-inner core oligosaccharide lipid A => UDP + glucosyl-galactosyl-glucosyl-inner core oligosaccharide lipid A in the cytosol. glucosyltransferase II (LPS core synthesis), no gene assigned.
- UDP-glucose + glucosyl-galactosyl-glucosyl-inner core oligosaccharide lipid A => UDP + glucosyl-glucosyl-galactosyl-glucosyl-inner core oligosaccharide lipid A in the cytosol. glucosyltransferase III (LPS core synthesis), no gene assigned.
- ADP-L-glycero-D-manno-heptose + glucosyl-glucosyl-galactosyl-glucosyl-inner core oligosaccharide lipid A => ADP + core oligosaccharide lipid A in the cytosol. heptosyltransferase IV (LPS core synthesis), no gene assigned.